Fatty Acid Degradation in Zoogloea sp. LCSB751
Subsystem of 1965277.0 (lanl/friendlyNets), a genome-scale metabolic model of Zoogloea sp. LCSB751. It holds 12 reactions and 44 genes.
The model file names no subsystems; reactions are grouped by the subsystem or pathway that their identifiers have in BiGG, VMH, KEGG or MetaCyc, so a group may be only a fragment of its pathway.

reaction | equation | compartment | EC | gene rule | PMID
rxn02679_c0: Octanoyl-CoA:oxygen 2-oxidoreductase | Octanoyl-CoA + FAD + H+ <=> (2E)-Octenoyl-CoA + FADH2 | cytosol | 1.3.3.6, 1.3.99.-, 1.3.99.13 | WP_079433413.1 or WP_079432788.1 or WP_216819863.1 or WP_079434996.1 or WP_079435992.1 or WP_079436570.1 or WP_079434170.1 or WP_079437203.1 or WP_079437478.1 or WP_139379744.1 or WP_079435988.1 or WP_079434995.1 or WP_079435000.1 or WP_079435255.1 or WP_079437197.1 or WP_079435224.1 | -
rxn01451_c0: (S)-3-Hydroxybutanoyl-CoA:NAD+ oxidoreductase | NAD + (S)-3-Hydroxybutyryl-CoA <=> NADH + H+ + Acetoacetyl-CoA | cytosol | 1.1.1.211, 1.1.1.35 | WP_254051090.1 or WP_079436000.1 or WP_254051060.1 or WP_079434168.1 or WP_079434164.1 or WP_079433767.1 or WP_079435738.1 or WP_254051090.1 or WP_079434162.1 or WP_079433485.1 or WP_079436000.1 or WP_079434168.1 or WP_079433860.1 or WP_079437139.1 or WP_079437201.1 or WP_079435325.1 or WP_079435232.1 | -
rxn00178_c0: Acetyl-CoA:acetyl-CoA C-acetyltransferase | 2 Acetyl-CoA <=> CoA + Acetoacetyl-CoA | cytosol | 2.3.1.9 | WP_079433441.1 or WP_079437583.1 or WP_256376101.1 or WP_254051041.1 or WP_079432789.1 or WP_079436001.1 or WP_079433859.1 or WP_079433414.1 or WP_079434169.1 or WP_079435236.1 or WP_079433441.1 or WP_079437583.1 or WP_256376101.1 or WP_254051041.1 or WP_079432789.1 or WP_079436242.1 or WP_079436001.1 or WP_216820002.1 or WP_079433414.1 or WP_079434169.1 or WP_079435236.1 | -
rxn02720_c0: Lauroyl-CoA:(acceptor) 2,3-oxidoreductase | Lauroyl-CoA + FAD + H+ <=> (2E)-Dodecenoyl-CoA + FADH2 | cytosol | 1.3.3.6, 1.3.99.-, 1.3.99.13 | WP_079433413.1 or WP_079432788.1 or WP_216819863.1 or WP_079434996.1 or WP_079435992.1 or WP_079436570.1 or WP_079434170.1 or WP_079437203.1 or WP_079437478.1 or WP_139379744.1 or WP_079435988.1 or WP_079434995.1 or WP_079435000.1 or WP_079435255.1 or WP_079437197.1 or WP_079435224.1 | -
rxn03253_c0: Decanoyl-CoA:(acceptor) 2,3-oxidoreductase | Decanoyl-CoA + FAD + H+ <=> FADH2 + (2E)-Decenoyl-CoA | cytosol | 1.3.3.6, 1.3.99.-, 1.3.99.13 | WP_079433413.1 or WP_079432788.1 or WP_216819863.1 or WP_079434996.1 or WP_079435992.1 or WP_079436570.1 or WP_079434170.1 or WP_079437203.1 or WP_079437478.1 or WP_139379744.1 or WP_079435988.1 or WP_079434995.1 or WP_079435000.1 or WP_079435255.1 or WP_079437197.1 or WP_079435224.1 | -
rxn01802_c0: Glutaryl-CoA:(acceptor) 2,3-oxidoreductase (decarboxylating) | Glutaryl-CoA + FAD + H+ => CO2 + Crotonyl-CoA + FADH2 | cytosol | 1.3.99.7 | WP_216819863.1 or WP_079434996.1 or WP_079435992.1 or WP_079436570.1 or WP_079434170.1 or WP_079437203.1 or WP_079437478.1 or WP_139379744.1 or WP_079435988.1 or WP_079434995.1 or WP_079435000.1 or WP_079435255.1 or WP_079435993.1 | -
rxn00872_c0: Butanoyl-CoA:oxygen 2-oxidoreductase | Crotonyl-CoA + FADH2 => Butyryl-CoA + FAD + H+ | cytosol | 1.3.3.6, 1.3.8.1, 1.3.99.- | WP_079433413.1 or WP_079432788.1 or WP_216819863.1 or WP_079434996.1 or WP_079435992.1 or WP_079436570.1 or WP_079434170.1 or WP_079437203.1 or WP_079437478.1 or WP_139379744.1 or WP_079435988.1 or WP_079434995.1 or WP_079435000.1 or WP_079435255.1 | -
rxn02167_c0: (S)-3-Hydroxybutanoyl-CoA hydro-lyase | (S)-3-Hydroxybutyryl-CoA <=> H2O + Crotonyl-CoA | cytosol | 4.2.1.-, 4.2.1.17, 4.2.1.55 | WP_079434403.1 or WP_079435738.1 or WP_254051090.1 or WP_079434162.1 or WP_079433485.1 or WP_079436000.1 or WP_079434168.1 or WP_079433860.1 or WP_079437139.1 or WP_079437201.1 or WP_079435325.1 or WP_079435232.1 | -
rxn02803_c0: Tetradecanoyl-CoA:(acceptor) 2,3-oxidoreductase | FAD + H+ + Myristoyl-CoA <=> FADH2 + (2E)-Tetradecenoyl-CoA | cytosol | 1.3.3.6, 1.3.99.-, 1.3.99.13 | WP_216819863.1 or WP_079434996.1 or WP_079435992.1 or WP_079436570.1 or WP_079434170.1 or WP_079437203.1 or WP_079437478.1 or WP_139379744.1 or WP_079435988.1 or WP_079434995.1 or WP_079435000.1 or WP_079435255.1 or WP_079437197.1 or WP_079435224.1 | -
rxn02345_c0: (S)-3-Hydroxybutanoyl-CoA 3-epimerase | (S)-3-Hydroxybutyryl-CoA <=> (R)-3-Hydroxybutanoyl-CoA | cytosol | 5.1.2.3 | WP_254051090.1 or WP_079434168.1 | -
rxn00946_c0: Palmitoyl-CoA:oxygen 2-oxidoreductase | FAD + H+ + Palmitoyl-CoA <=> FADH2 + (2E)-Hexadecenoyl-CoA | cytosol | 1.3.3.6, 1.3.8.9, 1.3.99.- | WP_079433413.1 or WP_079432788.1 or WP_216819863.1 or WP_079434996.1 or WP_079435992.1 or WP_079436570.1 or WP_079434170.1 or WP_079437203.1 or WP_079437478.1 or WP_139379744.1 or WP_079435988.1 or WP_079434995.1 or WP_079435000.1 or WP_079435255.1 or WP_079437197.1 or WP_079435224.1 | -
rxn03251_c0: Hexanoyl-CoA:(acceptor) 2,3-oxidoreductase | FAD + H+ + Hexanoyl-CoA <=> FADH2 + (2E)-Hexenoyl-CoA | cytosol | 1.3.3.6, 1.3.8.1, 1.3.99.- | WP_079433413.1 or WP_079432788.1 or WP_216819863.1 or WP_079434996.1 or WP_079435992.1 or WP_079436570.1 or WP_079434170.1 or WP_079437203.1 or WP_079437478.1 or WP_139379744.1 or WP_079435988.1 or WP_079434995.1 or WP_079435000.1 or WP_079435255.1 or WP_079437197.1 or WP_079435224.1 | -

Genes: WP_079433413.1, WP_079432788.1, WP_216819863.1, WP_079434996.1, WP_079435992.1, WP_079436570.1, WP_079434170.1, WP_079437203.1, WP_079437478.1, WP_139379744.1, WP_079435988.1, WP_079434995.1, WP_079435000.1, WP_079435255.1, WP_079437197.1, WP_079435224.1, WP_254051090.1, WP_079436000.1, WP_254051060.1, WP_079434168.1, WP_079434164.1, WP_079433767.1, WP_079435738.1, WP_079434162.1, WP_079433485.1, WP_079433860.1, WP_079437139.1, WP_079437201.1, WP_079435325.1, WP_079435232.1, WP_079433441.1, WP_079437583.1, WP_256376101.1, WP_254051041.1, WP_079432789.1, WP_079436001.1, WP_079433859.1, WP_079433414.1, WP_079434169.1, WP_079435236.1, WP_079436242.1, WP_216820002.1, WP_079435993.1, WP_079434403.1